# Metabolic pathways - Bacillus thuringiensis HD1011 (part 3 of 8)
KEGG pathway btw01100
Organism: Bacillus thuringiensis HD1011 (Prokaryotes > Bacteria > Bacilli > Bacillus)
The steps and any description are KEGG's general ones. This genome's genes are matched to them by orthology.

[Methylcitrate cycle (module M00982, complete in this genome)]
(8) (S)-Malate <=> Oxaloacetate. Reaction R00342 (mdh), as in step 10 of module M00009. Alternatively: Reaction R00361 (mqo), as in step 10 of module M00009.

[Shikimate pathway, phosphoenolpyruvate + erythrose-4P => chorismate (module M00022, complete in this genome)]
(1) Phosphoenolpyruvate + D-Erythrose 4-phosphate <=> 2-Dehydro-3-deoxy-D-arabino-heptonate 7-phosphate. Phosphoenolpyruvate + D-Erythrose 4-phosphate + H2O <=> 2-Dehydro-3-deoxy-D-arabino-heptonate 7-phosphate + Orthophosphate (R01826, EC 2.5.1.54). Catalysed by 3-deoxy-7-phosphoheptulonate synthase / chorismate mutase: aroA (BF38_4112), aroA (BF38_5599).
(2) 2-Dehydro-3-deoxy-D-arabino-heptonate 7-phosphate <=> 3-Dehydroquinate. 2-Dehydro-3-deoxy-D-arabino-heptonate 7-phosphate <=> 3-Dehydroquinate + Orthophosphate (R03083, EC 4.2.3.4). Catalysed by 3-dehydroquinate synthase: aroB (BF38_2736).
(3) 3-Dehydroquinate <=> 3-Dehydroshikimate. 3-Dehydroquinate <=> 3-Dehydroshikimate + H2O (R03084, EC 4.2.1.10). Catalysed by 3-dehydroquinate dehydratase II: aroQ (BF38_5368).
(4) 3-Dehydroshikimate <=> Shikimate. Shikimate + NADP+ <=> 3-Dehydroshikimate + NADPH + H+ (R02413, EC 1.1.1.25). Catalysed by shikimate dehydrogenase: aroE (BF38_90).
(5) Shikimate <=> Shikimate 3-phosphate. ATP + Shikimate <=> ADP + Shikimate 3-phosphate (R02412, EC 2.7.1.71). Catalysed by shikimate kinase: BF38_5401.
(6) Shikimate 3-phosphate <=> 5-O-(1-Carboxyvinyl)-3-phosphoshikimate. Phosphoenolpyruvate + Shikimate 3-phosphate <=> Orthophosphate + 5-O-(1-Carboxyvinyl)-3-phosphoshikimate (R03460, EC 2.5.1.19). Catalysed by 3-phosphoshikimate 1-carboxyvinyltransferase: aroA (BF38_4108).
(7) 5-O-(1-Carboxyvinyl)-3-phosphoshikimate <=> Chorismate. 5-O-(1-Carboxyvinyl)-3-phosphoshikimate <=> Chorismate + Orthophosphate (R01714, EC 4.2.3.5). Catalysed by chorismate synthase: aroC (BF38_2735), aroC (BF38_4111).

[UDP-MurNAc biosynthesis, Fru-6P => UDP-MurNAc (module M00995, complete in this genome)]
(1) D-Fructose 6-phosphate <=> D-Glucosamine 6-phosphate. L-Glutamine + D-Fructose 6-phosphate <=> L-Glutamate + D-Glucosamine 6-phosphate (R00768, EC 2.6.1.16). Catalysed by glutamine---fructose-6-phosphate transaminase (isomerizing): glmS (BF38_1408).
(2) D-Glucosamine 6-phosphate <=> alpha-D-Glucosamine 1-phosphate. alpha-D-Glucosamine 1-phosphate <=> D-Glucosamine 6-phosphate (R02060, EC 5.4.2.10). Catalysed by phosphoglucosamine mutase: glmM (BF38_1407).
(3) alpha-D-Glucosamine 1-phosphate <=> N-Acetyl-alpha-D-glucosamine 1-phosphate. Acetyl-CoA + alpha-D-Glucosamine 1-phosphate <=> CoA + N-Acetyl-alpha-D-glucosamine 1-phosphate (R05332, EC 2.3.1.157). Catalysed by bifunctional UDP-N-acetylglucosamine pyrophosphorylase / glucosamine-1-phosphate N-acetyltransferase: glmU (BF38_1268).
(4) N-Acetyl-alpha-D-glucosamine 1-phosphate <=> UDP-N-acetyl-alpha-D-glucosamine. UTP + N-Acetyl-alpha-D-glucosamine 1-phosphate <=> Diphosphate + UDP-N-acetyl-alpha-D-glucosamine (R00416, EC 2.7.7.23). Catalysed by bifunctional UDP-N-acetylglucosamine pyrophosphorylase / glucosamine-1-phosphate N-acetyltransferase: glmU.
(5) UDP-N-acetyl-alpha-D-glucosamine <=> UDP-N-acetyl-3-(1-carboxyvinyl)-D-glucosamine. Phosphoenolpyruvate + UDP-N-acetyl-alpha-D-glucosamine <=> UDP-N-acetyl-3-(1-carboxyvinyl)-D-glucosamine + Orthophosphate (R00660, EC 2.5.1.7). Catalysed by UDP-N-acetylglucosamine 1-carboxyvinyltransferase: murA (BF38_1014), murA (BF38_1061).
(6) UDP-N-acetyl-3-(1-carboxyvinyl)-D-glucosamine <=> UDP-N-acetylmuramate. UDP-N-acetylmuramate + NAD+ <=> UDP-N-acetyl-3-(1-carboxyvinyl)-D-glucosamine + NADH + H+ (R03191, EC 1.3.1.98). Catalysed by UDP-N-acetylmuramate dehydrogenase: murB (BF38_5079), murB (BF38_828). Alternatively: UDP-N-acetylmuramate + NADP+ <=> UDP-N-acetyl-3-(1-carboxyvinyl)-D-glucosamine + NADPH + H+ (R03192, EC 1.3.1.98). Catalysed by UDP-N-acetylmuramate dehydrogenase: murB.

[Tryptophan biosynthesis, chorismate => tryptophan (module M00023, complete in this genome)]
(1) Chorismate <=> Anthranilate. Chorismate + Ammonia <=> Anthranilate + Pyruvate + H2O (R00985, EC 4.1.3.27). Catalysed by anthranilate synthase component I: trpE (BF38_2464); anthranilate synthase component II: BF38_2465. Alternatively: Chorismate + L-Glutamine <=> Anthranilate + Pyruvate + L-Glutamate (R00986, EC 4.1.3.27). Catalysed by anthranilate synthase component I: trpE; anthranilate synthase component II: BF38_2465.
(2) Anthranilate <=> N-(5-Phospho-D-ribosyl)anthranilate. N-(5-Phospho-D-ribosyl)anthranilate + Diphosphate <=> Anthranilate + 5-Phospho-alpha-D-ribose 1-diphosphate (R01073, EC 2.4.2.18). Catalysed by anthranilate phosphoribosyltransferase: trpD (BF38_2466).
(3) N-(5-Phospho-D-ribosyl)anthranilate <=> 1-(2-Carboxyphenylamino)-1-deoxy-D-ribulose 5-phosphate (R03509, EC 5.3.1.24). Catalysed by phosphoribosylanthranilate isomerase: trpF (BF38_2468).
(4) 1-(2-Carboxyphenylamino)-1-deoxy-D-ribulose 5-phosphate <=> Indoleglycerol phosphate. 1-(2-Carboxyphenylamino)-1-deoxy-D-ribulose 5-phosphate <=> Indoleglycerol phosphate + CO2 + H2O (R03508, EC 4.1.1.48). Catalysed by indole-3-glycerol phosphate synthase: BF38_2467.
(5) Indoleglycerol phosphate <=> L-Tryptophan. L-Serine + Indoleglycerol phosphate <=> L-Tryptophan + D-Glyceraldehyde 3-phosphate + H2O (R02722, EC 4.2.1.20). Catalysed by tryptophan synthase alpha chain: trpA (BF38_2470); tryptophan synthase beta chain: trpB (BF38_2469).

[Ornithine biosynthesis, glutamate => ornithine (module M00028, complete in this genome)]
(1) L-Glutamate <=> N-Acetyl-L-glutamate. Acetyl-CoA + L-Glutamate <=> CoA + N-Acetyl-L-glutamate (R00259, EC 2.3.1.1). Catalysed by amino-acid N-acetyltransferase: BF38_2086; glutamate N-acetyltransferase / amino-acid N-acetyltransferase: argJ (BF38_5304).
(2) N-Acetyl-L-glutamate <=> N-Acetyl-L-glutamate 5-phosphate. ATP + N-Acetyl-L-glutamate <=> ADP + N-Acetyl-L-glutamate 5-phosphate (R02649, EC 2.7.2.8). Catalysed by acetylglutamate kinase: argB (BF38_5303).
(3) N-Acetyl-L-glutamate 5-phosphate <=> N-Acetyl-L-glutamate 5-semialdehyde. N-Acetyl-L-glutamate 5-semialdehyde + Orthophosphate + NADP+ <=> N-Acetyl-L-glutamate 5-phosphate + NADPH + H+ (R03443, EC 1.2.1.38). Catalysed by N-acetyl-gamma-glutamyl-phosphate reductase: argC (BF38_5305).
(4) N-Acetyl-L-glutamate 5-semialdehyde <=> N-Acetylornithine. N-Acetylornithine + 2-Oxoglutarate <=> N-Acetyl-L-glutamate 5-semialdehyde + L-Glutamate (R02283, EC 2.6.1.11). Catalysed by acetylornithine/N-succinyldiaminopimelate aminotransferase: BF38_4180, argD (BF38_5302).
(5) N-Acetylornithine <=> L-Ornithine. N-Acetylornithine + H2O <=> Acetate + L-Ornithine (R00669, EC 3.5.1.16). Catalysed by acetylornithine deacetylase: BF38_3498. Alternatively: N-Acetylornithine + L-Glutamate <=> L-Ornithine + N-Acetyl-L-glutamate (R02282, EC 2.3.1.35). Catalysed by glutamate N-acetyltransferase / amino-acid N-acetyltransferase: argJ.

[Glyoxylate cycle (module M00012, complete in this genome)]
(1) Acetyl-CoA + Oxaloacetate <=> Citrate. Reaction R00351 (citZ, mmgD), as in step 1 of module M00009.
(2) Citrate <=> cis-Aconitate. Reaction R01325 (acnA), as in step 2 of module M00009.
(3) cis-Aconitate <=> Isocitrate. Reaction R01900 (acnA), as in step 2 of module M00009.
(4) Isocitrate <=> Glyoxylate. Isocitrate <=> Succinate + Glyoxylate (R00479, EC 4.1.3.1). Catalysed by isocitrate/methylisocitrate lyase: aceA.
(5) Acetyl-CoA + Glyoxylate <=> (S)-Malate. (S)-Malate + CoA <=> Acetyl-CoA + H2O + Glyoxylate (R00472, EC 2.3.3.9). Catalysed by malate synthase: aceB (BF38_2360).
(6) (S)-Malate <=> Oxaloacetate. Reaction R00342 (mdh), as in step 10 of module M00009.

[Cysteine biosynthesis, methionine => cysteine (module M00609, complete in this genome)]
(1) L-Methionine <=> S-Adenosyl-L-methionine. Reaction R00177 (metK), as in step 1 of module M00034.
(2) S-Adenosyl-L-methionine <=> S-Adenosyl-L-homocysteine (R10404, EC 2.1.1.-). Catalysed by putative AdoMet-dependent methyltransferase: BF38_129.
(3) S-Adenosyl-L-homocysteine <=> S-Ribosyl-L-homocysteine. S-Adenosyl-L-homocysteine + H2O <=> S-Ribosyl-L-homocysteine + Adenine (R00194, EC 3.2.2.9). Catalysed by adenosylhomocysteine nucleosidase: mtnN.
(4) S-Ribosyl-L-homocysteine <=> L-Homocysteine. S-Ribosyl-L-homocysteine <=> (S)-4,5-Dihydroxypentane-2,3-dione + L-Homocysteine (R01291, EC 4.4.1.21). Catalysed by S-ribosylhomocysteine lyase: luxS (BF38_552).
(5) L-Homocysteine <=> L-Cystathionine. O-Acetyl-L-serine + L-Homocysteine <=> L-Cystathionine + Acetate (R10305, EC 2.5.1.134). Catalysed by cystathionine beta-synthase (O-acetyl-L-serine): mccA (BF38_127).
(6) L-Cystathionine <=> L-Cysteine. L-Cystathionine + H2O <=> L-Cysteine + Ammonia + 2-Oxobutanoate (R01001, EC 4.4.1.1). Catalysed by cystathionine gamma-lyase / homocysteine desulfhydrase: mccB (BF38_126).

[Pyrimidine deoxyribonucleotide biosynthesis, UDP => dTTP (module M00938, complete in this genome)]
(1) UDP <=> dUDP. Reaction R02018 (BF38_2572, BF38_2574, BF38_2575), as in step 7 of module M00053.
(2) dUDP <=> dUTP. Reaction R02331 (ndk), as in step 8 of module M00053.
(3) dUTP <=> dUMP. dUTP + H2O <=> dUMP + Diphosphate (R02100, EC 3.6.1.23). Catalysed by dUTP diphosphatase: dut (BF38_6120).
(4) dUMP <=> dTMP. dUMP + 5,10-Methylenetetrahydrofolate <=> Dihydrofolate + dTMP (R02101, EC 2.1.1.45). Catalysed by thymidylate synthase: thyA (BF38_3440).
(5) dTMP <=> dTDP. ATP + dTMP <=> ADP + dTDP (R02094, EC 2.7.4.9). Catalysed by dTMP kinase: tmk (BF38_1249).
(6) dTDP <=> dTTP. ATP + dTDP <=> ADP + dTTP (R02093, EC 2.7.4.6). Catalysed by nucleoside-diphosphate kinase: ndk.

[Petrobactin biosynthesis, spermidine => petrobactin (module M01060, complete in this genome)]
(1) 3-Dehydroshikimate <=> 3,4-Dihydroxybenzoate. 3-Dehydroshikimate <=> 3,4-Dihydroxybenzoate + H2O (R01627, EC 4.2.1.118). Catalysed by 3-dehydroshikimate dehydratase: asbF (BF38_3200).
(2) 3,4-Dihydroxybenzoate <=> (3,4-Dihydroxybenzoyl)adenylate. ATP + 3,4-Dihydroxybenzoate <=> Diphosphate + (3,4-Dihydroxybenzoyl)adenylate (R12576, EC 6.2.1.62). Catalysed by 3,4-dihydroxybenzoate---[aryl-carrier protein] ligase: BF38_3197.
(3) (3,4-Dihydroxybenzoyl)adenylate <=> 3,4-Dihydroxybenzoyl-[aryl-carrier protein]. (3,4-Dihydroxybenzoyl)adenylate + Aryl-carrier protein <=> AMP + 3,4-Dihydroxybenzoyl-[aryl-carrier protein] (R12577, EC 6.2.1.62). Catalysed by 3,4-dihydroxybenzoate---[aryl-carrier protein] ligase: BF38_3197.
(4) New starting compound: Spermidine + Citrate <=> N-Citryl-spermidine. Spermidine + Citrate + ATP <=> N-Citryl-spermidine + AMP + Diphosphate (R12596, EC 6.3.2.-). Catalysed by spermidine-citrate ligase: BF38_3195.
(5) N-Citryl-spermidine <=> N8,N'8-Citryl-bis(spermidine). N-Citryl-spermidine + Spermidine + ATP <=> N8,N'8-Citryl-bis(spermidine) + AMP + Diphosphate (R12598, EC 6.3.2.-). Catalysed by 3,4-dihydroxybenzoyl-citryl-spermidine/N-citryl-spermidine--spermidine ligase: BF38_3196.
(6) N8,N'8-Citryl-bis(spermidine) <=> N1-(3,4-Dihydroxybenzoyl)-N8,N'8-citryl-bis(spermidine). N8,N'8-Citryl-bis(spermidine) + 3,4-Dihydroxybenzoyl-[aryl-carrier protein] <=> N1-(3,4-Dihydroxybenzoyl)-N8,N'8-citryl-bis(spermidine) + Aryl-carrier protein (R12600). Catalysed by petrobactin synthase: BF38_3199.
(7) From the product of step 4: N-Citryl-spermidine + 3,4-Dihydroxybenzoyl-[aryl-carrier protein] <=> N1-(3,4-Dihydroxybenzoyl)-N8-citryl spermidine. N-Citryl-spermidine + 3,4-Dihydroxybenzoyl-[aryl-carrier protein] <=> N1-(3,4-Dihydroxybenzoyl)-N8-citryl spermidine + Aryl-carrier protein (R12597). Catalysed by petrobactin synthase: BF38_3199.
(8) N1-(3,4-Dihydroxybenzoyl)-N8-citryl spermidine <=> N1-(3,4-Dihydroxybenzoyl)-N8,N'8-citryl-bis(spermidine). N1-(3,4-Dihydroxybenzoyl)-N8-citryl spermidine + Spermidine + ATP <=> N1-(3,4-Dihydroxybenzoyl)-N8,N'8-citryl-bis(spermidine) + AMP + Diphosphate (R12599, EC 6.3.2.-). Catalysed by 3,4-dihydroxybenzoyl-citryl-spermidine/N-citryl-spermidine--spermidine ligase: BF38_3196.
(9) N1-(3,4-Dihydroxybenzoyl)-N8,N'8-citryl-bis(spermidine) <=> Petrobactin. N1-(3,4-Dihydroxybenzoyl)-N8,N'8-citryl-bis(spermidine) + 3,4-Dihydroxybenzoyl-[aryl-carrier protein] <=> Petrobactin + Aryl-carrier protein (R12601). Catalysed by petrobactin synthase: BF38_3199.

[Guanine ribonucleotide biosynthesis, IMP => GDP,GTP (module M00050, complete in this genome)]
(1) IMP <=> Xanthosine 5'-phosphate. IMP + NAD+ + H2O <=> Xanthosine 5'-phosphate + NADH + H+ (R01130, EC 1.1.1.205). Catalysed by IMP dehydrogenase: guaB (BF38_1225).
(2) Xanthosine 5'-phosphate <=> GMP. ATP + Xanthosine 5'-phosphate + Ammonia <=> AMP + Diphosphate + GMP (R01230, EC 6.3.5.2). Catalysed by GMP synthase (glutamine-hydrolysing): guaA (BF38_1532). Alternatively: ATP + Xanthosine 5'-phosphate + L-Glutamine + H2O <=> AMP + Diphosphate + GMP + L-Glutamate (R01231, EC 6.3.5.2). Catalysed by GMP synthase (glutamine-hydrolysing): guaA.
(3) GMP <=> GDP. ATP + GMP <=> ADP + GDP (R00332, EC 2.7.4.8). Catalysed by guanylate kinase: gmk (BF38_5040).
(4) GDP <=> GTP. ATP + GDP <=> ADP + GTP (R00330, EC 2.7.4.6). Catalysed by nucleoside-diphosphate kinase: ndk.

[Pyrimidine ribonucleotide biosynthesis, UMP => UDP/UTP,CDP/CTP (module M00052, complete in this genome)]
(1) UMP <=> UDP. ATP + UMP <=> ADP + UDP (R00158, EC 2.7.4.22). Catalysed by uridylate kinase: pyrH (BF38_2965), pyrH (BF38_4994).
(2) UDP <=> UTP. ATP + UDP <=> ADP + UTP (R00156, EC 2.7.4.6). Catalysed by nucleoside-diphosphate kinase: ndk.
(3) UTP <=> CTP. ATP + UTP + Ammonia <=> ADP + Orthophosphate + CTP (R00571, EC 6.3.4.2). Catalysed by CTP synthase: pyrG (BF38_1065). Alternatively: ATP + UTP + L-Glutamine + H2O <=> ADP + Orthophosphate + CTP + L-Glutamate (R00573, EC 6.3.4.2). Catalysed by CTP synthase: pyrG.
(4) CTP <=> CDP. ATP + CDP <=> ADP + CTP (R00570, EC 2.7.4.6). Catalysed by nucleoside-diphosphate kinase: ndk.

[NAD biosynthesis, aspartate => quinolinate => NAD (module M00115, complete in this genome)]
(1) L-Aspartate <=> Iminoaspartate. L-Aspartate + Oxygen <=> Iminoaspartate + Hydrogen peroxide (R00481, EC 1.4.3.16). Catalysed by L-aspartate oxidase: nadB (BF38_183).
(2) Iminoaspartate <=> Quinolinate. Quinolinate + 2 H2O + Orthophosphate <=> Iminoaspartate + Glycerone phosphate (R04292, EC 2.5.1.72). Catalysed by quinolinate synthase: nadA (BF38_181).
(3) Quinolinate <=> Nicotinate D-ribonucleotide. Nicotinate D-ribonucleotide + Diphosphate + CO2 <=> Quinolinate + 5-Phospho-alpha-D-ribose 1-diphosphate (R03348, EC 2.4.2.19). Catalysed by nicotinate-nucleotide pyrophosphorylase (carboxylating): nadC (BF38_182).
(4) Nicotinate D-ribonucleotide <=> Deamino-NAD+. ATP + Nicotinate D-ribonucleotide <=> Diphosphate + Deamino-NAD+ (R03005, EC 2.7.7.18). Catalysed by nicotinate-nucleotide adenylyltransferase: nadD (BF38_88).
(5) Deamino-NAD+ <=> NAD+. ATP + Deamino-NAD+ + Ammonia <=> AMP + Diphosphate + NAD+ (R00189, EC 6.3.1.5). Catalysed by NAD+ synthase: nadE (BF38_3211).

[Pantothenate biosynthesis, valine/L-aspartate => pantothenate (module M00119, complete in this genome)]
(1) L-Valine <=> 3-Methyl-2-oxobutanoic acid. Reaction R01214 (ilvE), as in step 5 of module M00019.
(2) 3-Methyl-2-oxobutanoic acid <=> 2-Dehydropantoate. 5,10-Methylenetetrahydrofolate + 3-Methyl-2-oxobutanoic acid + H2O <=> Tetrahydrofolate + 2-Dehydropantoate (R01226, EC 2.1.2.11). Catalysed by 3-methyl-2-oxobutanoate hydroxymethyltransferase: panB (BF38_2758).
(3) 2-Dehydropantoate <=> (R)-Pantoate. (R)-Pantoate + NADP+ <=> 2-Dehydropantoate + NADPH + H+ (R02472, EC 1.1.1.169). Catalysed by 2-dehydropantoate 2-reductase: BF38_3105, BF38_5090.
(4) New starting compound: L-Aspartate <=> beta-Alanine. L-Aspartate <=> beta-Alanine + CO2 (R00489, EC 4.1.1.11). Catalysed by aspartate 1-decarboxylase: panD (BF38_2760).
(5) (R)-Pantoate + beta-Alanine <=> Pantothenate. ATP + (R)-Pantoate + beta-Alanine <=> AMP + Diphosphate + Pantothenate (R02473, EC 6.3.2.1). Catalysed by pantoate--beta-alanine ligase: panC (BF38_2759).

[Coenzyme A biosynthesis, pantothenate => CoA (module M00120, complete in this genome)]
(1) Pantothenate <=> D-4'-Phosphopantothenate. ATP + Pantothenate <=> ADP + D-4'-Phosphopantothenate (R03018, EC 2.7.1.33). Catalysed by type III pantothenate kinase: coaX (BF38_1288); type II pantothenate kinase: coaA (BF38_4061).
(2) D-4'-Phosphopantothenate <=> (R)-4'-Phosphopantothenoyl-L-cysteine. CTP + D-4'-Phosphopantothenate + L-Cysteine <=> CMP + Diphosphate + (R)-4'-Phosphopantothenoyl-L-cysteine (R04231, EC 6.3.2.5). Catalysed by phosphopantothenoylcysteine decarboxylase / phosphopantothenate---cysteine ligase: coaBC (BF38_5038).
(3) (R)-4'-Phosphopantothenoyl-L-cysteine <=> Pantetheine 4'-phosphate. (R)-4'-Phosphopantothenoyl-L-cysteine <=> Pantetheine 4'-phosphate + CO2 (R03269, EC 4.1.1.36). Catalysed by phosphopantothenoylcysteine decarboxylase / phosphopantothenate---cysteine ligase: coaBC.
(4) Pantetheine 4'-phosphate <=> Dephospho-CoA. ATP + Pantetheine 4'-phosphate <=> Diphosphate + Dephospho-CoA (R03035, EC 2.7.7.3). Catalysed by pantetheine-phosphate adenylyltransferase: coaD (BF38_5098).
(5) Dephospho-CoA <=> CoA. ATP + Dephospho-CoA <=> ADP + CoA (R00130, EC 2.7.1.24). Catalysed by dephospho-CoA kinase: coaE (BF38_339).

[Biotin biosynthesis, pimeloyl-ACP/CoA => biotin (module M00123, complete in this genome)]
(1) Pimeloyl-[acyl-carrier protein] <=> 8-Amino-7-oxononanoate. Pimeloyl-[acyl-carrier protein] + L-Alanine <=> 8-Amino-7-oxononanoate + Acyl-carrier protein + CO2 (R10124, EC 2.3.1.47). Catalysed by 8-amino-7-oxononanoate synthase: bioF (BF38_5291).
(2) New starting compound: Pimeloyl-CoA <=> 8-Amino-7-oxononanoate. Pimeloyl-CoA + L-Alanine <=> 8-Amino-7-oxononanoate + CoA + CO2 (R03210, EC 2.3.1.47). Catalysed by 8-amino-7-oxononanoate synthase: bioF.
(3) 8-Amino-7-oxononanoate <=> 7,8-Diaminononanoate. S-Adenosyl-L-methionine + 8-Amino-7-oxononanoate <=> S-Adenosyl-4-methylthio-2-oxobutanoate + 7,8-Diaminononanoate (R03231, EC 2.6.1.62). Catalysed by adenosylmethionine---8-amino-7-oxononanoate aminotransferase: bioA (BF38_5293).
(4) 7,8-Diaminononanoate <=> Dethiobiotin. ATP + 7,8-Diaminononanoate + CO2 <=> ADP + Orthophosphate + Dethiobiotin (R03182, EC 6.3.3.3). Catalysed by dethiobiotin synthetase: bioD (BF38_5292).
(5) Dethiobiotin <=> Biotin. Dethiobiotin + Sulfur donor + 2 S-Adenosyl-L-methionine + 2 e- + 2 H+ <=> Biotin + 2 L-Methionine + 2 5'-Deoxyadenosine (R01078, EC 2.8.1.6). Catalysed by biotin synthase: bioB (BF38_5288).

[Molybdenum cofactor biosynthesis, GTP => molybdenum cofactor (module M00880, complete in this genome)]
(1) GTP <=> (8S)-3',8-Cyclo-7,8-dihydroguanosine 5'-triphosphate. GTP + S-Adenosyl-L-methionine + Reduced acceptor <=> (8S)-3',8-Cyclo-7,8-dihydroguanosine 5'-triphosphate + 5'-Deoxyadenosine + L-Methionine + Acceptor (R09394, EC 4.1.99.22). Catalysed by GTP 3',8-cyclase: moaA (BF38_3352), moaA (BF38_4743), moaA (BF38_487).
(2) (8S)-3',8-Cyclo-7,8-dihydroguanosine 5'-triphosphate <=> Precursor Z. (8S)-3',8-Cyclo-7,8-dihydroguanosine 5'-triphosphate + H2O <=> Precursor Z + Diphosphate (R11372, EC 4.6.1.17). Catalysed by cyclic pyranopterin monophosphate synthase: moaC (BF38_485).
(3) Precursor Z <=> Molybdopterin. Precursor Z + 2 Thiocarboxy-[sulfur-carrier protein] <=> Molybdopterin + 2 Sulfur-carrier protein (R09395, EC 2.8.1.12). Catalysed by molybdopterin synthase catalytic subunit: BF38_3355, BF38_4739, BF38_482.
(4) Molybdopterin <=> Adenylated molybdopterin. ATP + Molybdopterin <=> Diphosphate + Adenylated molybdopterin (R09726, EC 2.7.7.75). Catalysed by molybdopterin adenylyltransferase: moaB (BF38_523).
(5) Adenylated molybdopterin <=> Molybdoenzyme molybdenum cofactor. Adenylated molybdopterin + Molybdate <=> Molybdoenzyme molybdenum cofactor + AMP + H2O (R09735, EC 2.10.1.1). Catalysed by molybdopterin molybdotransferase: BF38_3354, BF38_4740, BF38_484.

[Adenine ribonucleotide biosynthesis, IMP => ADP,ATP (module M00049, complete in this genome)]
(1) IMP <=> N6-(1,2-Dicarboxyethyl)-AMP. GTP + IMP + L-Aspartate <=> GDP + Orthophosphate + N6-(1,2-Dicarboxyethyl)-AMP (R01135, EC 6.3.4.4). Catalysed by adenylosuccinate synthase: purA (BF38_1191).
(2) N6-(1,2-Dicarboxyethyl)-AMP <=> AMP. N6-(1,2-Dicarboxyethyl)-AMP <=> Fumarate + AMP (R01083, EC 4.3.2.2). Catalysed by adenylosuccinate lyase: purB.
(3) AMP <=> ADP. ATP + AMP <=> 2 ADP (R00127, EC 2.7.4.3). Catalysed by adenylate kinase: adk (BF38_1369).
(4) ADP <=> ATP. ATP + NDP <=> ADP + Nucleoside triphosphate (R00331, EC 2.7.4.6). Catalysed by nucleoside-diphosphate kinase: ndk.

[Polyamine biosynthesis, arginine => agmatine => putrescine => spermidine (module M00133, complete in this genome)]
(1) L-Arginine <=> Agmatine. L-Arginine <=> Agmatine + CO2 (R00566, EC 4.1.1.19). Catalysed by arginine decarboxylase: speA (BF38_5132).
(2) Agmatine <=> Putrescine. Agmatine + H2O <=> Putrescine + Urea (R01157, EC 3.5.3.11). Catalysed by agmatinase: speB (BF38_1092).
(3) New starting compound: S-Adenosyl-L-methionine <=> S-Adenosylmethioninamine. Reaction R00178 (speD), as in step 2 of module M00034.
(4) S-Adenosylmethioninamine + Putrescine <=> Spermidine. Reaction R01920 (speE, BF38_938), as in step 3 of module M00034.

[C1-unit interconversion, prokaryotes (module M00140, complete in this genome)]
(1) Tetrahydrofolate <=> 5,10-Methylenetetrahydrofolate. 5,10-Methylenetetrahydrofolate + Glycine + H2O <=> Tetrahydrofolate + L-Serine (R00945, EC 2.1.2.1). Catalysed by glycine hydroxymethyltransferase: BF38_1043.
(2) 5,10-Methylenetetrahydrofolate <=> 5,10-Methenyltetrahydrofolate. 5,10-Methylenetetrahydrofolate + NADP+ <=> 5,10-Methenyltetrahydrofolate + NADPH (R01220, EC 1.5.1.5). Catalysed by methylenetetrahydrofolate dehydrogenase (NADP+) / methenyltetrahydrofolate cyclohydrolase: BF38_5349.
(3) 5,10-Methenyltetrahydrofolate <=> 10-Formyltetrahydrofolate. 5,10-Methenyltetrahydrofolate + H2O <=> 10-Formyltetrahydrofolate + H+ (R01655, EC 3.5.4.9). Catalysed by methylenetetrahydrofolate dehydrogenase (NADP+) / methenyltetrahydrofolate cyclohydrolase: BF38_5349.
(4) 10-Formyltetrahydrofolate <=> Tetrahydrofolate. Tetrahydrofolate + Formate + ATP <=> ADP + Orthophosphate + 10-Formyltetrahydrofolate (R00943, EC 6.3.4.3). Catalysed by formate--tetrahydrofolate ligase: BF38_3321.

[Histidine degradation, histidine => N-formiminoglutamate => glutamate (module M00045, complete in this genome)]
(1) L-Histidine <=> Urocanate. L-Histidine <=> Urocanate + Ammonia (R01168, EC 4.3.1.3). Catalysed by histidine ammonia-lyase: hutH (BF38_4827).
(2) Urocanate <=> 4-Imidazolone-5-propanoate. 4-Imidazolone-5-propanoate <=> Urocanate + H2O (R02914, EC 4.2.1.49). Catalysed by urocanate hydratase: hutU (BF38_4826).
(3) 4-Imidazolone-5-propanoate <=> N-Formimino-L-glutamate. 4-Imidazolone-5-propanoate + H2O <=> N-Formimino-L-glutamate (R02288, EC 3.5.2.7). Catalysed by imidazolonepropionase: hutI (BF38_4825).
(4) N-Formimino-L-glutamate <=> N-Formyl-L-glutamate. Reaction R02286. No gene is listed for this step.
(5) N-Formyl-L-glutamate <=> L-Glutamate. Reaction R00525. No gene is listed for this step.
- Alternative to steps 4-5: N-Formimino-L-glutamate <=> L-Glutamate. N-Formimino-L-glutamate + H2O <=> L-Glutamate + Formamide (R02285, EC 3.5.3.8). Catalysed by formiminoglutamase: hutG (BF38_4824).

[Glycine cleavage system (module M00621, complete in this genome)]
(1) Glycine + Lipoylprotein <=> [Protein]-S8-aminomethyldihydrolipoyllysine + CO2 (R03425, EC 1.4.4.2). Catalysed by glycine cleavage system P protein (glycine dehydrogenase) subunit 1: BF38_5393; glycine cleavage system P protein (glycine dehydrogenase) subunit 2: BF38_5392.
(2) [Protein]-S8-aminomethyldihydrolipoyllysine + Tetrahydrofolate <=> Dihydrolipoylprotein + 5,10-Methylenetetrahydrofolate + Ammonia (R04125, EC 2.1.2.10). Catalysed by glycine cleavage system T protein (aminomethyltransferase): gcvT (BF38_5394).
(3) Dihydrolipoylprotein <=> Lipoylprotein. Dihydrolipoylprotein + NAD+ <=> Lipoylprotein + NADH + H+ (R03815, EC 1.8.1.4). Catalysed by dihydrolipoyl dehydrogenase: lpdA.
(4) From the substrate of step 2: Glycine + Tetrahydrofolate <=> Ammonia + 5,10-Methylenetetrahydrofolate. Glycine + Tetrahydrofolate + NAD+ <=> 5,10-Methylenetetrahydrofolate + Ammonia + CO2 + NADH + H+ (R01221, EC 1.4.1.27). Catalysed by glycine cleavage system P protein (glycine dehydrogenase) subunit 1: BF38_5393; glycine cleavage system P protein (glycine dehydrogenase) subunit 2: BF38_5392; dihydrolipoyl dehydrogenase: lpdA; glycine cleavage system T protein (aminomethyltransferase): gcvT; glycine cleavage system H protein: gcvH (BF38_744).

[Leucine biosynthesis, 2-oxoisovalerate => 2-oxoisocaproate (module M00432, complete in this genome)]
(1) 3-Methyl-2-oxobutanoic acid + Acetyl-CoA <=> alpha-Isopropylmalate. alpha-Isopropylmalate + CoA <=> Acetyl-CoA + 3-Methyl-2-oxobutanoic acid + H2O (R01213, EC 2.3.3.13). Catalysed by 2-isopropylmalate synthase: leuA (BF38_2620).
(2) alpha-Isopropylmalate => (2R,3S)-3-Isopropylmalate. alpha-Isopropylmalate <=> 2-Isopropylmaleate + H2O (R03968, EC 4.2.1.33). Catalysed by 3-isopropylmalate/(R)-2-methylmalate dehydratase large subunit: leuC (BF38_2622); 3-isopropylmalate/(R)-2-methylmalate dehydratase small subunit: leuD (BF38_2623). Then: (2R,3S)-3-Isopropylmalate <=> 2-Isopropylmaleate + H2O (R04001, EC 4.2.1.33). Catalysed by 3-isopropylmalate/(R)-2-methylmalate dehydratase large subunit: leuC; 3-isopropylmalate/(R)-2-methylmalate dehydratase small subunit: leuD.
(3) (2R,3S)-3-Isopropylmalate <=> 4-Methyl-2-oxopentanoate. (2R,3S)-3-Isopropylmalate + NAD+ <=> (2S)-2-Isopropyl-3-oxosuccinate + NADH + H+ (R04426, EC 1.1.1.85). Catalysed by 3-isopropylmalate dehydrogenase: leuB (BF38_2621). Then: 4-Methyl-2-oxopentanoate + CO2 <=> (2S)-2-Isopropyl-3-oxosuccinate (R01652). Non-enzymatic.

[Fatty acid biosynthesis, initiation (module M00082, complete in this genome)]
(1) Acetyl-CoA <=> Malonyl-CoA. ATP + Acetyl-CoA + HCO3- <=> ADP + Orthophosphate + Malonyl-CoA (R00742, EC 6.4.1.2). Catalysed by acetyl-CoA carboxylase, biotin carboxylase subunit: BF38_3730, accC (BF38_5352); acetyl-CoA carboxylase carboxyl transferase subunit alpha: accA (BF38_356); acetyl-CoA carboxylase carboxyl transferase subunit beta: accD (BF38_357); acetyl-CoA carboxylase biotin carboxyl carrier protein: yngHB (BF38_3731), accB (BF38_5353).
(2) Malonyl-CoA <=> Malonyl-[acyl-carrier protein]. Malonyl-CoA + Acyl-carrier protein <=> CoA + Malonyl-[acyl-carrier protein] (R01626, EC 2.3.1.39). Catalysed by [acyl-carrier-protein] S-malonyltransferase: fabD (BF38_5021).
(3) From the substrate of step 1: Acetyl-CoA <=> Acetyl-[acyl-carrier protein]. Reaction R01624. No gene is listed for this step.
(4) Acetyl-[acyl-carrier protein] + Malonyl-[acyl-carrier protein] <=> Acetoacetyl-[acp]. Reaction R04355 (fabF), as in step 1 of module M00083.
- Alternative to steps 3-4: Acetyl-CoA + Malonyl-[acyl-carrier protein] <=> Acetoacetyl-[acp]. Acetyl-CoA + Malonyl-[acyl-carrier protein] <=> Acetoacetyl-[acp] + CoA + CO2 (R10707, EC 2.3.1.180). Catalysed by 3-oxoacyl-[acyl-carrier-protein] synthase III: fabH (BF38_2407), fabH (BF38_2990), BF38_3149, BF38_4392.

[dTDP-L-Rha biosynthesis, Glc-1P => dTDP-L-Rha (module M00793, complete in this genome)]
(1) D-Glucose 1-phosphate <=> dTDP-glucose. dTTP + D-Glucose 1-phosphate <=> Diphosphate + dTDP-glucose (R02328, EC 2.7.7.24). Catalysed by glucose-1-phosphate thymidylyltransferase: BF38_2446.
(2) dTDP-glucose <=> dTDP-4-oxo-6-deoxy-D-glucose. dTDP-glucose <=> dTDP-4-oxo-6-deoxy-D-glucose + H2O (R06513, EC 4.2.1.46). Catalysed by dTDP-glucose 4,6-dehydratase: rfbB (BF38_2448).
(3) dTDP-4-oxo-6-deoxy-D-glucose <=> dTDP-4-dehydro-beta-L-rhamnose (R06514, EC 5.1.3.13). Catalysed by dTDP-4-dehydrorhamnose 3,5-epimerase: rfbC (BF38_2447).
(4) dTDP-4-dehydro-beta-L-rhamnose <=> dTDP-L-rhamnose. dTDP-L-rhamnose + NADP+ <=> dTDP-4-dehydro-beta-L-rhamnose + NADPH + H+ (R02777, EC 1.1.1.133). Catalysed by dTDP-4-dehydrorhamnose reductase: rfbD (BF38_2449).

[Glycogen biosynthesis, glucose-1P => glycogen/starch (module M00854, complete in this genome)]
(1) D-Glucose 1-phosphate <=> UDP-glucose. UTP + D-Glucose 1-phosphate <=> Diphosphate + UDP-glucose (R00289, EC 2.7.7.9). Catalysed by UTP--glucose-1-phosphate uridylyltransferase: galU (BF38_1001), galU (BF38_678).
(2) UDP-glucose <=> Amylose. Reaction R00292. No gene is listed for this step.
(3) From the substrate of step 1: D-Glucose 1-phosphate <=> ADP-glucose. ATP + D-Glucose 1-phosphate <=> Diphosphate + ADP-glucose (R00948, EC 2.7.7.27). Catalysed by glucose-1-phosphate adenylyltransferase: glgD (BF38_621), glgC (BF38_622).
(4) ADP-glucose <=> Amylose. ADP-glucose + Amylose <=> ADP + Amylose (R02421, EC 2.4.1.21). Catalysed by starch synthase: glgA (BF38_620).
(5) Amylose <=> Starch (R02110, EC 2.4.1.18). Catalysed by 1,4-alpha-glucan branching enzyme: glgB (BF38_623).

[Proline metabolism (module M00972, complete in this genome)]
(1) L-Ornithine <=> L-Glutamate 5-semialdehyde. L-Ornithine + 2-Oxoglutarate <=> L-Glutamate 5-semialdehyde + L-Glutamate (R00667, EC 2.6.1.13). Catalysed by ornithine--oxo-acid transaminase: rocD (BF38_2382).
(2) L-Glutamate 5-semialdehyde <=> (S)-1-Pyrroline-5-carboxylate. L-Glutamate 5-semialdehyde <=> (S)-1-Pyrroline-5-carboxylate + H2O (R03314). Non-enzymatic.
(3) (S)-1-Pyrroline-5-carboxylate <=> L-Proline. L-Proline + NAD+ <=> (S)-1-Pyrroline-5-carboxylate + NADH + H+ (R01248, EC 1.5.1.2). Catalysed by pyrroline-5-carboxylate reductase: proC (BF38_1447), proC (BF38_4146), proC (BF38_4307), proC (BF38_5309). Alternatively: L-Proline + NADP+ <=> (S)-1-Pyrroline-5-carboxylate + NADPH + H+ (R01251, EC 1.5.1.2). Catalysed by pyrroline-5-carboxylate reductase: proC.
(4) L-Proline <=> (S)-1-Pyrroline-5-carboxylate. L-Proline + Quinone <=> (S)-1-Pyrroline-5-carboxylate + Hydroquinone (R01253, EC 1.5.5.2). Catalysed by proline dehydrogenase: fadM (BF38_770).

[Thiamine salvage pathway, HMP/HET => TMP (module M00899, complete in this genome)]
(1) 5-(2-Hydroxyethyl)-4-methylthiazole <=> 4-Methyl-5-(2-phosphooxyethyl)thiazole. ATP + 5-(2-Hydroxyethyl)-4-methylthiazole <=> ADP + 4-Methyl-5-(2-phosphooxyethyl)thiazole (R04448, EC 2.7.1.50). Catalysed by hydroxyethylthiazole kinase: thiM (BF38_1669).
(2) New starting compound: 4-Amino-5-hydroxymethyl-2-methylpyrimidine <=> 4-Amino-2-methyl-5-(phosphooxymethyl)pyrimidine. ATP + 4-Amino-5-hydroxymethyl-2-methylpyrimidine <=> ADP + 4-Amino-2-methyl-5-(phosphooxymethyl)pyrimidine (R03471, EC 2.7.1.49). Catalysed by hydroxymethylpyrimidine/phosphomethylpyrimidine kinase: thiD (BF38_2001).
